One subsystem of Path2Models BMID000000142140, a genome-scale metabolic model of Dactylococcopsis salina PCC 8305: 4 reactions and 8 genes.
The model assigns no subsystems; reactions are grouped by the KEGG pathway of their KEGG reaction, so a group may be only a fragment of its pathway. Arrows are two-way because the pipeline did not curate directions.

- H(+) + NADH(2-) + butanoyl-CoA ⇌ butanal + CoA + NAD(+) in the intracellular. butanal:NAD+ oxidoreductase (CoA-acylating) (EC 1.2.1.10, 1.2.1.57), encoded by Dacsa_1752.
- H(+) + 2 pyruvate ⇌ CO(2) + 2-acetyllactate in the intracellular. pyruvate:pyruvate acetaldehydetransferase (decarboxylating) (EC 2.2.1.6, 4.1.3.18), encoded by Dacsa_3360 or Dacsa_3518.
- H(+) + CO(2) + reduced ferredoxin + acetyl-CoA(4-) ⇌ CoA + oxidized ferredoxin + pyruvate in the intracellular. pyruvate:ferredoxin 2-oxidoreductase (CoA-acetylating) (EC 1.2.7.-, 1.2.7.1), encoded by Dacsa_1160 or Dacsa_1250 or Dacsa_1750 or Dacsa_2317 or Dacsa_3356.
- CoA + pyruvate ⇌ acetyl-CoA(4-) + formate in the intracellular. Acetyl-CoA:formate C-acetyltransferase (EC 1.97.1.4, 2.3.1.54), encoded by Dacsa_1750 or Dacsa_1160 or Dacsa_1250 or Dacsa_2317 or Dacsa_3356.

Genes: Dacsa_3360, Dacsa_3518, Dacsa_1750, Dacsa_1160, Dacsa_1250, Dacsa_2317, Dacsa_3356, Dacsa_1752

Subsystem: Butanoate metabolism